A KEGG organism pathway
Organism: Pseudomonas sp. ML2-2023-6 (Prokaryotes > Bacteria > other Gammaproteobacteria > Pseudomonas)
Projected from a reference pathway through KEGG orthologs, so not all of it need apply to this organism.
Only part of this genome's gene assignments is listed here.

Reaction sequence 1:
Step 1: Oxaloacetate + Propanoyl-CoA <=> 2-Methylcitrate. 2-Methylcitrate + CoA <=> Propanoyl-CoA + Oxaloacetate + H2O (R00931, EC 2.3.3.5). Catalysed by 2-methylcitrate synthase: prpC (V6L79_09335).
Step 2: 2-Methylcitrate => 2-Methyl-trans-aconitate. 2-Methylcitrate <=> 2-Methyl-trans-aconitate + H2O (R11263, EC 4.2.1.117). Catalysed by 2-methylcitrate dehydratase (2-methyl-trans-aconitate forming): acnD (V6L79_09340).
Step 3: 2-Methyl-trans-aconitate <=> (Z)-But-2-ene-1,2,3-tricarboxylate (R11264, EC 5.3.3.-). Catalysed by 2-methylaconitate isomerase: prpF (V6L79_09345).
Alternative to steps 2-3: 2-Methylcitrate => (Z)-But-2-ene-1,2,3-tricarboxylate. 2-Methylcitrate <=> (Z)-But-2-ene-1,2,3-tricarboxylate + H2O (R04424, EC 4.2.1.79). Catalysed by 2-methylcitrate dehydratase: prpD (V6L79_09350).
Step 4: (Z)-But-2-ene-1,2,3-tricarboxylate <=> (2S,3R)-3-Hydroxybutane-1,2,3-tricarboxylate. (2S,3R)-3-Hydroxybutane-1,2,3-tricarboxylate <=> (Z)-But-2-ene-1,2,3-tricarboxylate + H2O (R04425, EC 4.2.1.99). Catalysed by aconitate hydratase 2 / 2-methylisocitrate dehydratase: acnB (V6L79_20565); aconitate hydratase A / 2-methylisocitrate dehydratase: acnA (V6L79_12000).
Step 5: (2S,3R)-3-Hydroxybutane-1,2,3-tricarboxylate <=> Succinate. (2S,3R)-3-Hydroxybutane-1,2,3-tricarboxylate <=> Pyruvate + Succinate (R00409, EC 4.1.3.30). Catalysed by isocitrate/methylisocitrate lyase: aceA (V6L79_11440); methylisocitrate lyase: prpB (V6L79_09330).
Step 6: Succinate => Fumarate. Quinone + Succinate <=> Hydroquinone + Fumarate (R02164, EC 1.3.5.1). Catalysed by succinate dehydrogenase flavoprotein subunit: sdhA (V6L79_11260); succinate dehydrogenase cytochrome b subunit: sdhC (V6L79_09805), sdhC (V6L79_11250); succinate dehydrogenase membrane anchor subunit: sdhD (V6L79_11255).
Step 7: Fumarate => (S)-Malate. (S)-Malate <=> Fumarate + H2O (R01082, EC 4.2.1.2). Catalysed by fumarate hydratase, class I: V6L79_21005.
Step 8: (S)-Malate => Oxaloacetate. (S)-Malate + Quinone <=> Oxaloacetate + Hydroquinone (R00361, EC 1.1.5.4). Catalysed by malate dehydrogenase (quinone): mqo (V6L79_07100), mqo (V6L79_17690).

Further reactions:
Propenoyl-CoA <=> 3-Hydroxypropionyl-CoA. 3-Hydroxypropionyl-CoA <=> Propenoyl-CoA + H2O (R03045, EC 4.2.1.17). Catalysed by enoyl-CoA hydratase: V6L79_17415; 3-hydroxyacyl-CoA dehydrogenase / enoyl-CoA hydratase / 3-hydroxybutyryl-CoA epimerase / enoyl-CoA isomerase: fadB (V6L79_10105).
Propanoyl phosphate <=> Propanoyl-CoA. Propanoyl-CoA + Orthophosphate <=> Propanoyl phosphate + CoA (R00921, EC 2.3.1.8). Catalysed by phosphate acetyltransferase: pta (V6L79_23290).
Enzyme N6-(dihydrolipoyl)lysine => Enzyme N6-(lipoyl)lysine. Enzyme N6-(dihydrolipoyl)lysine + NAD+ <=> Enzyme N6-(lipoyl)lysine + NADH + H+ (R07618, EC 1.8.1.4). Catalysed by dihydrolipoyl dehydrogenase: lpdA (V6L79_05890), lpdA (V6L79_11280), lpdA (V6L79_12430), lpdA (V6L79_18625).
3-Oxopropanoate <=> beta-Alanine. L-Alanine + 3-Oxopropanoate <=> Pyruvate + beta-Alanine (R00907, EC 2.6.1.18). Catalysed by beta-alanine--pyruvate transaminase: V6L79_00050.
Acetyl-CoA => Malonyl-CoA. ATP + Acetyl-CoA + HCO3- <=> ADP + Orthophosphate + Malonyl-CoA (R00742, EC 6.4.1.2). Catalysed by acetyl-CoA carboxylase, biotin carboxylase subunit: accC (V6L79_00340); acetyl-CoA carboxylase carboxyl transferase subunit beta: accD (V6L79_13090); acetyl-CoA carboxylase biotin carboxyl carrier protein: accB (V6L79_00335).
Succinate <=> Succinyl-CoA. ATP + Succinate + CoA <=> ADP + Orthophosphate + Succinyl-CoA (R00405, EC 6.2.1.5). Catalysed by succinyl-CoA synthetase alpha subunit: sucD (V6L79_11290); succinyl-CoA synthetase beta subunit: sucC (V6L79_11285).

Name of this pathway: Propanoate metabolism - Pseudomonas sp. ML2-2023-6
KEGG pathway psmz00640
Class: Metabolism > Carbohydrate metabolism

Modules complete in this genome:
Methylcitrate cycle (M00982)
